Lightreactions in an organism or community that the file does not name (part 9 of 70)
Subsystem of Model Exported from COBRA Toolbox (emilpaulitz/PCM), a genome-scale metabolic model of an organism or community that the file does not name. It holds 7 reactions and 125 genes.

(continued) AtCg00300 and AtCg00550 and AtCg00560 and AtCg00570 and AtCg00580 and AtCg00690 and AtCg00700) or (ATTanz_1_CG10110 and ATTanz_1_CG10540 and ATTanz_1_CG11260 and ATTanz_1_CG11450 and ATTanz_1_1G15490 and ATTanz_1_1G42390 and ATTanz_1_1G59910 and ATTanz_1_1G70640 and ATTanz_1_2G14190 and ATTanz_1_2G29960 and ATTanz_1_3G30260 and ATTanz_1_4G28350 and ATTanz_1_5G66040 and AtCg00070 and AtCg00080 and AtCg00220 and AtCg00270 and AtCg00300 and AtCg00550 and AtCg00560 and AtCg00570 and AtCg00580 and AtCg00690 and AtCg00700) or (ATTanz_1_CG10110 and ATTanz_1_CG10540 and ATTanz_1_CG11250 and ATTanz_1_CG11460 and ATTanz_1_1G15490 and ATTanz_1_1G42390 and ATTanz_1_1G59910 and ATTanz_1_1G70640 and ATTanz_1_2G14190 and ATTanz_1_2G29960 and ATTanz_1_3G30260 and ATTanz_1_4G28350 and ATTanz_1_5G66040 and AtCg00070 and AtCg00080 and AtCg00220 and AtCg00270 and AtCg00300 and AtCg00550 and AtCg00560 and AtCg00570 and AtCg00580 and AtCg00690 and AtCg00700) or (ATTanz_1_CG10110 and ATTanz_1_CG10430 and ATTanz_1_CG11250 and ATTanz_1_CG11570 and ATTanz_1_1G15490 and ATTanz_1_1G42390 and ATTanz_1_1G59910 and ATTanz_1_1G70640 and ATTanz_1_2G14190 and ATTanz_1_2G29960 and ATTanz_1_3G30260 and ATTanz_1_4G28350 and ATTanz_1_5G66040 and AtCg00070 and AtCg00080 and AtCg00220 and AtCg00270 and AtCg00300 and AtCg00550 and AtCg00560 and AtCg00570 and AtCg00580 and AtCg00690 and AtCg00700) or (ATTanz_1_CG10040 and ATTanz_1_CG10500 and ATTanz_1_CG11250 and ATTanz_1_CG11570 and ATTanz_1_1G15490 and ATTanz_1_1G42390 and ATTanz_1_1G59910 and ATTanz_1_1G70640 and ATTanz_1_2G14190 and ATTanz_1_2G29960 and ATTanz_1_3G30260 and ATTanz_1_4G28350 and ATTanz_1_5G66040 and AtCg00070 and AtCg00080 and AtCg00220 and AtCg00270 and AtCg00300 and AtCg00550 and AtCg00560 and AtCg00570 and AtCg00580 and AtCg00690 and AtCg00700) or (ATTanz_1_CG10360 and ATTanz_1_CG10500 and ATTanz_1_CG11040 and ATTanz_1_CG11450 and ATTanz_1_1G15490 and ATTanz_1_1G42390 and ATTanz_1_1G59910 and ATTanz_1_1G70640 and ATTanz_1_2G14190 and ATTanz_1_2G29960 and ATTanz_1_3G30260 and ATTanz_1_4G28350 and ATTanz_1_5G66040 and AtCg00070 and AtCg00080 and AtCg00220 and AtCg00270 and AtCg00300 and AtCg00550 and AtCg00560 and AtCg00570 and AtCg00580 and AtCg00690 and AtCg00700) or (ATTanz_1_CG10360 and ATTanz_1_CG10500 and ATTanz_1_CG11030 and ATTanz_1_CG11460 and ATTanz_1_1G15490 and ATTanz_1_1G42390 and ATTanz_1_1G59910 and ATTanz_1_1G70640 and ATTanz_1_2G14190 and ATTanz_1_2G29960 and ATTanz_1_3G30260 and ATTanz_1_4G28350 and ATTanz_1_5G66040 and AtCg00070 and AtCg00080 and AtCg00220 and AtCg00270 and AtCg00300 and AtCg00550 and AtCg00560 and AtCg00570 and AtCg00580 and AtCg00690 and AtCg00700) or (ATTanz_1_CG10300 and ATTanz_1_CG10540 and ATTanz_1_CG11250 and ATTanz_1_CG11260 and ATTanz_1_1G15490 and ATTanz_1_1G42390 and ATTanz_1_1G59910 and ATTanz_1_1G70640 and ATTanz_1_2G14190 and ATTanz_1_2G29960 and ATTanz_1_3G30260 and ATTanz_1_4G28350 and ATTanz_1_5G66040 and AtCg00070 and AtCg00080 and AtCg00220 and AtCg00270 and AtCg00300 and AtCg00550 and AtCg00560 and AtCg00570 and AtCg00580 and AtCg00690 and AtCg00700) or (ATTanz_1_CG10300 and ATTanz_1_CG10540 and ATTanz_1_CG11160 and ATTanz_1_CG11350 and ATTanz_1_1G15490 and ATTanz_1_1G42390 and ATTanz_1_1G59910 and ATTanz_1_1G70640 and ATTanz_1_2G14190 and ATTanz_1_2G29960 and ATTanz_1_3G30260 and ATTanz_1_4G28350 and ATTanz_1_5G66040 and AtCg00070 and AtCg00080 and AtCg00220 and AtCg00270 and AtCg00300 and AtCg00550 and AtCg00560 and AtCg00570 and AtCg00580 and AtCg00690 and AtCg00700) or (ATTanz_1_CG10300 and ATTanz_1_CG10540 and ATTanz_1_CG11150 and ATTanz_1_CG11360 and ATTanz_1_1G15490 and ATTanz_1_1G42390 and ATTanz_1_1G59910 and ATTanz_1_1G70640 and ATTanz_1_2G14190 and ATTanz_1_2G29960 and ATTanz_1_3G30260 and ATTanz_1_4G28350 and ATTanz_1_5G66040 and AtCg00070 and AtCg00080 and AtCg00220 and AtCg00270 and AtCg00300 and AtCg00550 and AtCg00560 and AtCg00570 and AtCg00580 and AtCg00690 and AtCg00700) or (ATTanz_1_CG10110 and ATTanz_1_CG10430 and ATTanz_1_CG11360 and ATTanz_1_CG11450 and ATTanz_1_1G15490 and ATTanz_1_1G42390 and ATTanz_1_1G59910 and ATTanz_1_1G70640 and ATTanz_1_2G14190 and ATTanz_1_2G29960 and ATTanz_1_3G30260 and ATTanz_1_4G28350 and ATTanz_1_5G66040 and AtCg00070 and AtCg00080 and AtCg00220 and AtCg00270 and AtCg00300 and AtCg00550 and AtCg00560 and AtCg00570 and AtCg00580 and AtCg00690 and AtCg00700) or (ATTanz_1_CG10110 and ATTanz_1_CG10430 and ATTanz_1_CG11350 and ATTanz_1_CG11460 and ATTanz_1_1G15490 and ATTanz_1_1G42390 and ATTanz_1_1G59910 and ATTanz_1_1G70640 and ATTanz_1_2G14190 and ATTanz_1_2G29960 and ATTanz_1_3G30260 and ATTanz_1_4G28350 and ATTanz_1_5G66040 and AtCg00070 and AtCg00080 and AtCg00220 and AtCg00270 and AtCg00300 and AtCg00550 and AtCg00560 and AtCg00570 and AtCg00580 and AtCg00690 and AtCg00700) or (ATTanz_1_CG10040 and ATTanz_1_CG10590 and ATTanz_1_CG11150 and ATTanz_1_CG11570 and ATTanz_1_1G15490 and ATTanz_1_1G42390 and ATTanz_1_1G59910 and ATTanz_1_1G70640 and ATTanz_1_2G14190 and ATTanz_1_2G29960 and ATTanz_1_3G30260 and ATTanz_1_4G28350 and ATTanz_1_5G66040 and AtCg00070 and AtCg00080 and AtCg00220 and AtCg00270 and AtCg00300 and AtCg00550 and AtCg00560 and AtCg00570 and AtCg00580 and AtCg00690 and AtCg00700) or (ATTanz_1_CG10040 and ATTanz_1_CG10500 and ATTanz_1_CG11360 and ATTanz_1_CG11450 and ATTanz_1_1G15490 and ATTanz_1_1G42390 and ATTanz_1_1G59910 and ATTanz_1_1G70640 and ATTanz_1_2G14190 and ATTanz_1_2G29960 and ATTanz_1_3G30260 and ATTanz_1_4G28350 and ATTanz_1_5G66040 and AtCg00070 and AtCg00080 and AtCg00220 and AtCg00270 and AtCg00300 and AtCg00550 and AtCg00560 and AtCg00570 and AtCg00580 and AtCg00690 and AtCg00700) or (ATTanz_1_CG10040 and ATTanz_1_CG10500 and ATTanz_1_CG11350 and ATTanz_1_CG11460 and ATTanz_1_1G15490 and ATTanz_1_1G42390 and ATTanz_1_1G59910 and ATTanz_1_1G70640 and ATTanz_1_2G14190 and ATTanz_1_2G29960 and ATTanz_1_3G30260 and ATTanz_1_4G28350 and ATTanz_1_5G66040 and AtCg00070 and AtCg00080 and AtCg00220 and AtCg00270 and AtCg00300 and AtCg00550 and AtCg00560 and AtCg00570 and AtCg00580 and AtCg00690 and AtCg00700) or (ATTanz_1_CG10360 and ATTanz_1_CG10590 and ATTanz_1_CG11040 and ATTanz_1_CG11350 and ATTanz_1_1G15490 and ATTanz_1_1G42390 and ATTanz_1_1G59910 and ATTanz_1_1G70640 and ATTanz_1_2G14190 and ATTanz_1_2G29960 and ATTanz_1_3G30260 and ATTanz_1_4G28350 and ATTanz_1_5G66040 and AtCg00070 and AtCg00080 and AtCg00220 and AtCg00270 and AtCg00300 and AtCg00550 and AtCg00560 and AtCg00570 and AtCg00580 and AtCg00690 and AtCg00700) or (ATTanz_1_CG10360 and ATTanz_1_CG10590 and ATTanz_1_CG11030 and ATTanz_1_CG11360 and ATTanz_1_1G15490 and ATTanz_1_1G42390 and ATTanz_1_1G59910 and ATTanz_1_1G70640 and ATTanz_1_2G14190 and ATTanz_1_2G29960 and ATTanz_1_3G30260 and ATTanz_1_4G28350 and ATTanz_1_5G66040 and AtCg00070 and AtCg00080 and AtCg00220 and AtCg00270 and AtCg00300 and AtCg00550 and AtCg00560 and AtCg00570 and AtCg00580 and AtCg00690 and AtCg00700) or (ATTanz_1_CG10360 and ATTanz_1_CG10590 and ATTanz_1_CG10940 and ATTanz_1_CG11450 and ATTanz_1_1G15490 and ATTanz_1_1G42390 and ATTanz_1_1G59910 and ATTanz_1_1G70640 and ATTanz_1_2G14190 and ATTanz_1_2G29960 and ATTanz_1_3G30260 and ATTanz_1_4G28350 and ATTanz_1_5G66040 and AtCg00070 and AtCg00080 and AtCg00220 and AtCg00270 and AtCg00300 and AtCg00550 and AtCg00560 and AtCg00570 and AtCg00580 and AtCg00690 and AtCg00700) or (ATTanz_1_CG10360 and ATTanz_1_CG10590 and ATTanz_1_CG10930 and ATTanz_1_CG11460 and ATTanz_1_1G15490 and ATTanz_1_1G42390 and ATTanz_1_1G59910 and ATTanz_1_1G70640 and ATTanz_1_2G14190 and ATTanz_1_2G29960 and ATTanz_1_3G30260 and ATTanz_1_4G28350 and ATTanz_1_5G66040 and AtCg00070 and AtCg00080 and AtCg00220 and AtCg00270 and AtCg00300 and AtCg00550 and AtCg00560 and AtCg00570 and AtCg00580 and AtCg00690 and AtCg00700) or (ATTanz_1_CG10300 and ATTanz_1_CG10540 and ATTanz_1_CG10930 and ATTanz_1_CG11570 and ATTanz_1_1G15490 and ATTanz_1_1G42390 and ATTanz_1_1G59910 and ATTanz_1_1G70640 and ATTanz_1_2G14190 and ATTanz_1_2G29960 and ATTanz_1_3G30260 and ATTanz_1_4G28350 and ATTanz_1_5G66040 and AtCg00070 and AtCg00080 and AtCg00220 and AtCg00270 and AtCg00300 and AtCg00550 and AtCg00560 and AtCg00570 and AtCg00580 and AtCg00690 and AtCg00700) or (ATTanz_1_CG10300 and ATTanz_1_CG10430 and ATTanz_1_CG11260 and ATTanz_1_CG11350 and ATTanz_1_1G15490 and ATTanz_1_1G42390 and ATTanz_1_1G59910 and ATTanz_1_1G70640 and ATTanz_1_2G14190 and ATTanz_1_2G29960 and ATTanz_1_3G30260 and ATTanz_1_4G28350 and ATTanz_1_5G66040 and AtCg00070 and AtCg00080 and AtCg00220 and AtCg00270 and AtCg00300 and AtCg00550 and AtCg00560 and AtCg00570 and AtCg00580 and AtCg00690 and AtCg00700) or (ATTanz_1_CG10300 and ATTanz_1_CG10430 and ATTanz_1_CG11250 and ATTanz_1_CG11360 and ATTanz_1_1G15490 and ATTanz_1_1G42390 and ATTanz_1_1G59910 and ATTanz_1_1G70640 and ATTanz_1_2G14190 and ATTanz_1_2G29960 and ATTanz_1_3G30260 and ATTanz_1_4G28350 and ATTanz_1_5G66040 and AtCg00070 and AtCg00080 and AtCg00220 and AtCg00270 and AtCg00300 and AtCg00550 and AtCg00560 and AtCg00570 and AtCg00580 and AtCg00690 and AtCg00700) or (ATTanz_1_CG10300 and ATTanz_1_CG10430 and ATTanz_1_CG11160 and ATTanz_1_CG11450 and ATTanz_1_1G15490 and ATTanz_1_1G42390 and ATTanz_1_1G59910 and ATTanz_1_1G70640 and ATTanz_1_2G14190 and ATTanz_1_2G29960 and ATTanz_1_3G30260 and ATTanz_1_4G28350 and ATTanz_1_5G66040 and AtCg00070 and AtCg00080 and AtCg00220 and AtCg00270 and AtCg00300 and AtCg00550 and AtCg00560 and AtCg00570 and AtCg00580 and AtCg00690 and AtCg00700) or (ATTanz_1_CG10300 and ATTanz_1_CG10430 and ATTanz_1_CG11150 and ATTanz_1_CG11460 and ATTanz_1_1G15490 and ATTanz_1_1G42390 and ATTanz_1_1G59910 and ATTanz_1_1G70640 and ATTanz_1_2G14190 and ATTanz_1_2G29960 and ATTanz_1_3G30260 and ATTanz_1_4G28350 and ATTanz_1_5G66040 and AtCg00070 and AtCg00080 and AtCg00220 and AtCg00270 and AtCg00300 and AtCg00550 and AtCg00560 and AtCg00570 and AtCg00580 and AtCg00690 and AtCg00700) or (ATTanz_1_CG10190 and ATTanz_1_CG10540 and ATTanz_1_CG11260 and ATTanz_1_CG11350 and ATTanz_1_1G15490 and ATTanz_1_1G42390 and ATTanz_1_1G59910 and ATTanz_1_1G70640 and ATTanz_1_2G14190 and ATTanz_1_2G29960 and ATTanz_1_3G30260 and ATTanz_1_4G28350 and ATTanz_1_5G66040 and AtCg00070 and AtCg00080 and AtCg00220 and AtCg00270 and AtCg00300 and AtCg00550 and AtCg00560 and AtCg00570 and AtCg00580 and AtCg00690 and AtCg00700) or (ATTanz_1_CG10190 and ATTanz_1_CG10540 and ATTanz_1_CG11250 and ATTanz_1_CG11360 and ATTanz_1_1G15490 and ATTanz_1_1G42390 and ATTanz_1_1G59910 and ATTanz_1_1G70640 and ATTanz_1_2G14190 and ATTanz_1_2G29960 and ATTanz_1_3G30260 and ATTanz_1_4G28350 and ATTanz_1_5G66040 and AtCg00070 and AtCg00080 and AtCg00220 and AtCg00270 and AtCg00300 and AtCg00550 and AtCg00560 and AtCg00570 and AtCg00580 and AtCg00690 and AtCg00700) or (ATTanz_1_CG10190 and ATTanz_1_CG10540 and ATTanz_1_CG11160 and ATTanz_1_CG11450 and ATTanz_1_1G15490 and ATTanz_1_1G42390 and ATTanz_1_1G59910 and ATTanz_1_1G70640 and ATTanz_1_2G14190 and ATTanz_1_2G29960 and ATTanz_1_3G30260 and ATTanz_1_4G28350 and ATTanz_1_5G66040 and AtCg00070 and AtCg00080 and AtCg00220 and AtCg00270 and AtCg00300 and AtCg00550 and AtCg00560 and AtCg00570 and AtCg00580 and AtCg00690 and AtCg00700) or (ATTanz_1_CG10190 and ATTanz_1_CG10540 and ATTanz_1_CG11150 and ATTanz_1_CG11460 and ATTanz_1_1G15490 and ATTanz_1_1G42390 and ATTanz_1_1G59910 and ATTanz_1_1G70640 and ATTanz_1_2G14190 and ATTanz_1_2G29960 and ATTanz_1_3G30260 and ATTanz_1_4G28350 and ATTanz_1_5G66040 and AtCg00070 and AtCg00080 and AtCg00220 and AtCg00270 and AtCg00300 and AtCg00550 and AtCg00560 and AtCg00570 and AtCg00580 and AtCg00690 and AtCg00700) or (ATTanz_1_CG10190 and ATTanz_1_CG10430 and ATTanz_1_CG11150 and ATTanz_1_CG11570 and ATTanz_1_1G15490 and ATTanz_1_1G42390 and ATTanz_1_1G59910 and ATTanz_1_1G70640 and ATTanz_1_2G14190 and ATTanz_1_2G29960 and ATTanz_1_3G30260 and ATTanz_1_4G28350 and ATTanz_1_5G66040 and AtCg00070 and AtCg00080 and AtCg00220 and AtCg00270 and AtCg00300 and AtCg00550 and AtCg00560 and AtCg00570 and AtCg00580 and AtCg00690 and AtCg00700) or (ATTanz_1_CG10040 and ATTanz_1_CG10590 and ATTanz_1_CG11350 and ATTanz_1_CG11360 and ATTanz_1_1G15490 and ATTanz_1_1G42390 and ATTanz_1_1G59910 and ATTanz_1_1G70640 and ATTanz_1_2G14190 and ATTanz_1_2G29960 and ATTanz_1_3G30260 and ATTanz_1_4G28350 and ATTanz_1_5G66040 and AtCg00070 and AtCg00080 and AtCg00220 and AtCg00270 and AtCg00300 and AtCg00550 and AtCg00560 and AtCg00570 and AtCg00580 and AtCg00690 and AtCg00700) or (ATTanz_1_CG10040 and ATTanz_1_CG10590 and ATTanz_1_CG11260 and ATTanz_1_CG11450 and ATTanz_1_1G15490 and ATTanz_1_1G42390 and ATTanz_1_1G59910 and ATTanz_1_1G70640 and ATTanz_1_2G14190 and ATTanz_1_2G29960 and ATTanz_1_3G30260 and ATTanz_1_4G28350 and ATTanz_1_5G66040 and AtCg00070 and AtCg00080 and AtCg00220 and AtCg00270 and AtCg00300 and AtCg00550 and AtCg00560 and AtCg00570 and AtCg00580 and AtCg00690 and AtCg00700) or (ATTanz_1_CG10040 and ATTanz_1_CG10590 and ATTanz_1_CG11250 and ATTanz_1_CG11460 and ATTanz_1_1G15490 and ATTanz_1_1G42390 and ATTanz_1_1G59910 and ATTanz_1_1G70640 and ATTanz_1_2G14190 and ATTanz_1_2G29960 and ATTanz_1_3G30260 and ATTanz_1_4G28350 and ATTanz_1_5G66040 and AtCg00070 and AtCg00080 and AtCg00220 and AtCg00270 and AtCg00300 and AtCg00550 and AtCg00560 and AtCg00570 and AtCg00580 and AtCg00690 and AtCg00700) or (ATTanz_1_CG10300 and ATTanz_1_CG10540 and ATTanz_1_CG11040 and ATTanz_1_CG11450 and ATTanz_1_1G15490 and ATTanz_1_1G42390 and ATTanz_1_1G59910 and ATTanz_1_1G70640 and ATTanz_1_2G14190 and ATTanz_1_2G29960 and ATTanz_1_3G30260 and ATTanz_1_4G28350 and ATTanz_1_5G66040 and AtCg00070 and AtCg00080 and AtCg00220 and AtCg00270 and AtCg00300 and AtCg00550 and AtCg00560 and AtCg00570 and AtCg00580 and AtCg00690 and AtCg00700) or (ATTanz_1_CG10300 and ATTanz_1_CG10540 and ATTanz_1_CG11030 and ATTanz_1_CG11460 and ATTanz_1_1G15490 and ATTanz_1_1G42390 and ATTanz_1_1G59910 and ATTanz_1_1G70640 and ATTanz_1_2G14190 and ATTanz_1_2G29960 and ATTanz_1_3G30260 and ATTanz_1_4G28350 and ATTanz_1_5G66040 and AtCg00070 and AtCg00080 and AtCg00220 and AtCg00270 and AtCg00300 and AtCg00550 and AtCg00560 and AtCg00570 and AtCg00580 and AtCg00690 and AtCg00700) or (ATTanz_1_CG10300 and ATTanz_1_CG10430 and ATTanz_1_CG11030 and ATTanz_1_CG11570 and ATTanz_1_1G15490 and ATTanz_1_1G42390 and ATTanz_1_1G59910 and ATTanz_1_1G70640 and ATTanz_1_2G14190 and ATTanz_1_2G29960 and ATTanz_1_3G30260 and ATTanz_1_4G28350 and ATTanz_1_5G66040 and AtCg00070 and AtCg00080 and AtCg00220 and AtCg00270 and AtCg00300 and AtCg00550 and AtCg00560 and AtCg00570 and AtCg00580 and AtCg00690 and AtCg00700) or (ATTanz_1_CG10190 and ATTanz_1_CG10540 and ATTanz_1_CG11030 and ATTanz_1_CG11570 and ATTanz_1_1G15490 and ATTanz_1_1G42390 and ATTanz_1_1G59910 and ATTanz_1_1G70640 and ATTanz_1_2G14190 and ATTanz_1_2G29960 and ATTanz_1_3G30260 and ATTanz_1_4G28350 and ATTanz_1_5G66040 and AtCg00070 and AtCg00080 and AtCg00220 and AtCg00270 and AtCg00300 and AtCg00550 and AtCg00560 and AtCg00570 and AtCg00580 and AtCg00690 and AtCg00700) or (ATTanz_1_CG10190 and ATTanz_1_CG10430 and ATTanz_1_CG11350 and ATTanz_1_CG11360 and ATTanz_1_1G15490 and ATTanz_1_1G42390 and ATTanz_1_1G59910 and ATTanz_1_1G70640 and ATTanz_1_2G14190 and ATTanz_1_2G29960 and ATTanz_1_3G30260 and ATTanz_1_4G28350 and ATTanz_1_5G66040 and AtCg00070 and AtCg00080 and AtCg00220 and AtCg00270 and AtCg00300 and AtCg00550 and AtCg00560 and AtCg00570 and AtCg00580 and AtCg00690 and AtCg00700) or (ATTanz_1_CG10190 and ATTanz_1_CG10430 and ATTanz_1_CG11260 and ATTanz_1_CG11450 and ATTanz_1_1G15490 and ATTanz_1_1G42390 and ATTanz_1_1G59910 and ATTanz_1_1G70640 and ATTanz_1_2G14190 and ATTanz_1_2G29960 and ATTanz_1_3G30260 and ATTanz_1_4G28350 and ATTanz_1_5G66040 and AtCg00070 and AtCg00080 and AtCg00220 and AtCg00270 and AtCg00300 and AtCg00550 and AtCg00560 and AtCg00570 and AtCg00580 and AtCg00690 and AtCg00700) or (ATTanz_1_CG10190 and ATTanz_1_CG10430 and ATTanz_1_CG11250 and ATTanz_1_CG11460 and ATTanz_1_1G15490 and ATTanz_1_1G42390 and ATTanz_1_1G59910 and ATTanz_1_1G70640 and ATTanz_1_2G14190 and ATTanz_1_2G29960 and ATTanz_1_3G30260 and ATTanz_1_4G28350 and ATTanz_1_5G66040 and AtCg00070 and AtCg00080 and AtCg00220 and AtCg00270 and AtCg00300 and AtCg00550 and AtCg00560 and AtCg00570 and AtCg00580 and AtCg00690 and AtCg00700) or (ATTanz_1_CG10110 and ATTanz_1_CG10500 and ATTanz_1_CG11150 and ATTanz_1_CG11570 and ATTanz_1_1G15490 and ATTanz_1_1G42390 and ATTanz_1_1G59910 and ATTanz_1_1G70640 and ATTanz_1_2G14190 and ATTanz_1_2G29960 and ATTanz_1_3G30260 and ATTanz_1_4G28350 and ATTanz_1_5G66040 and AtCg00070 and AtCg00080 and AtCg00220 and AtCg00270 and AtCg00300 and AtCg00550 and AtCg00560 and AtCg00570 and AtCg00580 and AtCg00690 and AtCg00700) or (ATTanz_1_CG10110 and ATTanz_1_CG10500 and ATTanz_1_CG11350 and ATTanz_1_CG11360 and ATTanz_1_1G15490 and ATTanz_1_1G42390 and ATTanz_1_1G59910 and ATTanz_1_1G70640 and ATTanz_1_2G14190 and ATTanz_1_2G29960 and ATTanz_1_3G30260 and ATTanz_1_4G28350 and ATTanz_1_5G66040 and AtCg00070 and AtCg00080 and AtCg00220 and AtCg00270 and AtCg00300 and AtCg00550 and AtCg00560 and AtCg00570 and AtCg00580 and AtCg00690 and AtCg00700) or (ATTanz_1_CG10110 and ATTanz_1_CG10500 and ATTanz_1_CG11260 and ATTanz_1_CG11450 and ATTanz_1_1G15490 and ATTanz_1_1G42390 and ATTanz_1_1G59910 and ATTanz_1_1G70640 and ATTanz_1_2G14190 and ATTanz_1_2G29960 and ATTanz_1_3G30260 and ATTanz_1_4G28350 and ATTanz_1_5G66040 and AtCg00070 and AtCg00080 and AtCg00220 and AtCg00270 and AtCg00300 and AtCg00550 and AtCg00560 and AtCg00570 and AtCg00580 and AtCg00690 and AtCg00700) or (ATTanz_1_CG10110 and ATTanz_1_CG10500 and ATTanz_1_CG11250 and ATTanz_1_CG11460 and ATTanz_1_1G15490 and ATTanz_1_1G42390 and ATTanz_1_1G59910 and ATTanz_1_1G70640 and ATTanz_1_2G14190 and ATTanz_1_2G29960 and ATTanz_1_3G30260 and ATTanz_1_4G28350 and ATTanz_1_5G66040 and AtCg00070 and AtCg00080 and AtCg00220 and AtCg00270 and AtCg00300 and AtCg00550 and AtCg00560 and AtCg00570 and AtCg00580 and AtCg00690 and AtCg00700) or (ATTanz_1_CG10360 and ATTanz_1_CG10540 and ATTanz_1_CG11160 and ATTanz_1_CG11250 and ATTanz_1_1G15490 and ATTanz_1_1G42390 and ATTanz_1_1G59910 and ATTanz_1_1G70640 and ATTanz_1_2G14190 and ATTanz_1_2G29960 and ATTanz_1_3G30260 and ATTanz_1_4G28350 and ATTanz_1_5G66040 and AtCg00070 and AtCg00080 and AtCg00220 and AtCg00270 and AtCg00300 and AtCg00550 and AtCg00560 and AtCg00570 and AtCg00580 and AtCg00690 and AtCg00700) or (ATTanz_1_CG10360 and ATTanz_1_CG10540 and ATTanz_1_CG11150 and ATTanz_1_CG11260 and ATTanz_1_1G15490 and ATTanz_1_1G42390 and ATTanz_1_1G59910 and ATTanz_1_1G70640 and ATTanz_1_2G14190 and ATTanz_1_2G29960 and ATTanz_1_3G30260 and ATTanz_1_4G28350 and ATTanz_1_5G66040 and AtCg00070 and AtCg00080 and AtCg00220 and AtCg00270 and AtCg00300 and AtCg00550 and AtCg00560 and AtCg00570 and AtCg00580 and AtCg00690 and AtCg00700) or (ATTanz_1_CG10300 and ATTanz_1_CG10500 and ATTanz_1_CG11250 and ATTanz_1_CG11260 and ATTanz_1_1G15490 and ATTanz_1_1G42390 and ATTanz_1_1G59910 and ATTanz_1_1G70640 and ATTanz_1_2G14190 and ATTanz_1_2G29960 and ATTanz_1_3G30260 and ATTanz_1_4G28350 and ATTanz_1_5G66040 and AtCg00070 and AtCg00080 and AtCg00220 and AtCg00270 and AtCg00300 and AtCg00550 and AtCg00560 and AtCg00570 and AtCg00580 and AtCg00690 and AtCg00700) or (ATTanz_1_CG10300 and ATTanz_1_CG10500 and ATTanz_1_CG11160 and ATTanz_1_CG11350 and ATTanz_1_1G15490 and ATTanz_1_1G42390 and ATTanz_1_1G59910 and ATTanz_1_1G70640 and ATTanz_1_2G14190 and ATTanz_1_2G29960 and ATTanz_1_3G30260 and ATTanz_1_4G28350 and ATTanz_1_5G66040 and AtCg00070 and AtCg00080 and AtCg00220 and AtCg00270 and AtCg00300 and AtCg00550 and AtCg00560 and AtCg00570 and AtCg00580 and AtCg00690 and AtCg00700) or (ATTanz_1_CG10300 and ATTanz_1_CG10500 and ATTanz_1_CG11150 and ATTanz_1_CG11360 and ATTanz_1_1G15490 and ATTanz_1_1G42390 and ATTanz_1_1G59910 and ATTanz_1_1G70640 and ATTanz_1_2G14190 and ATTanz_1_2G29960 and ATTanz_1_3G30260 and ATTanz_1_4G28350 and ATTanz_1_5G66040 and AtCg00070 and AtCg00080 and AtCg00220 and AtCg00270 and AtCg00300 and AtCg00550 and AtCg00560 and AtCg00570 and AtCg00580 and AtCg00690 and AtCg00700) or (ATTanz_1_CG10110 and ATTanz_1_CG10590 and ATTanz_1_CG11260 and ATTanz_1_CG11350 and ATTanz_1_1G15490 and ATTanz_1_1G42390 and ATTanz_1_1G59910 and ATTanz_1_1G70640 and ATTanz_1_2G14190 and ATTanz_1_2G29960 and ATTanz_1_3G30260 and ATTanz_1_4G28350 and ATTanz_1_5G66040 and AtCg00070 and AtCg00080 and AtCg00220 and AtCg00270 and AtCg00300 and AtCg00550 and AtCg00560 and AtCg00570 and AtCg00580 and AtCg00690 and AtCg00700) or (ATTanz_1_CG10110 and ATTanz_1_CG10590 and ATTanz_1_CG11250 and ATTanz_1_CG11360 and ATTanz_1_1G15490 and ATTanz_1_1G42390 and ATTanz_1_1G59910 and ATTanz_1_1G70640 and ATTanz_1_2G14190 and ATTanz_1_2G29960 and ATTanz_1_3G30260 and ATTanz_1_4G28350 and ATTanz_1_5G66040 and AtCg00070 and AtCg00080 and AtCg00220 and AtCg00270 and AtCg00300 and AtCg00550 and AtCg00560 and AtCg00570 and AtCg00580 and AtCg00690 and AtCg00700) or (ATTanz_1_CG10110 and ATTanz_1_CG10590 and ATTanz_1_CG11160 and ATTanz_1_CG11450 and ATTanz_1_1G15490 and ATTanz_1_1G42390 and ATTanz_1_1G59910 and ATTanz_1_1G70640 and ATTanz_1_2G14190 and ATTanz_1_2G29960 and ATTanz_1_3G30260 and ATTanz_1_4G28350 and ATTanz_1_5G66040 and AtCg00070 and AtCg00080 and AtCg00220 and AtCg00270 and AtCg00300 and AtCg00550 and AtCg00560 and AtCg00570 and AtCg00580 and AtCg00690 and AtCg00700) or (ATTanz_1_CG10110 and ATTanz_1_CG10590 and ATTanz_1_CG11150 and ATTanz_1_CG11460 and ATTanz_1_1G15490 and ATTanz_1_1G42390 and ATTanz_1_1G59910 and ATTanz_1_1G70640 and ATTanz_1_2G14190 and ATTanz_1_2G29960 and ATTanz_1_3G30260 and ATTanz_1_4G28350 and ATTanz_1_5G66040 and AtCg00070 and AtCg00080 and AtCg00220 and AtCg00270 and AtCg00300 and AtCg00550 and AtCg00560 and AtCg00570 and AtCg00580 and AtCg00690 and AtCg00700) or (ATTanz_1_CG10360 and ATTanz_1_CG10430 and ATTanz_1_CG11250 and ATTanz_1_CG11260 and ATTanz_1_1G15490 and ATTanz_1_1G42390 and ATTanz_1_1G59910 and ATTanz_1_1G70640 and ATTanz_1_2G14190 and ATTanz_1_2G29960 and ATTanz_1_3G30260 and ATTanz_1_4G28350 and ATTanz_1_5G66040 and AtCg00070 and AtCg00080 and AtCg00220 and AtCg00270 and AtCg00300 and AtCg00550 and AtCg00560 and AtCg00570 and AtCg00580 and AtCg00690 and AtCg00700) or (ATTanz_1_CG10360 and ATTanz_1_CG10430 and ATTanz_1_CG11160 and ATTanz_1_CG11350 and ATTanz_1_1G15490 and ATTanz_1_1G42390 and ATTanz_1_1G59910 and ATTanz_1_1G70640 and ATTanz_1_2G14190 and ATTanz_1_2G29960 and ATTanz_1_3G30260 and ATTanz_1_4G28350 and ATTanz_1_5G66040 and AtCg00070 and AtCg00080 and AtCg00220 and AtCg00270 and AtCg00300 and AtCg00550 and AtCg00560 and AtCg00570 and AtCg00580 and AtCg00690 and AtCg00700) or (ATTanz_1_CG10360 and ATTanz_1_CG10430 and ATTanz_1_CG11150 and ATTanz_1_CG11360 and ATTanz_1_1G15490 and ATTanz_1_1G42390 and ATTanz_1_1G59910 and ATTanz_1_1G70640 and ATTanz_1_2G14190 and ATTanz_1_2G29960 and ATTanz_1_3G30260 and ATTanz_1_4G28350 and ATTanz_1_5G66040 and AtCg00070 and AtCg00080 and AtCg00220 and AtCg00270 and AtCg00300 and AtCg00550 and AtCg00560 and AtCg00570 and AtCg00580 and AtCg00690 and AtCg00700) or (ATTanz_1_CG10300 and ATTanz_1_CG10590 and ATTanz_1_CG11160 and ATTanz_1_CG11250 and ATTanz_1_1G15490 and ATTanz_1_1G42390 and ATTanz_1_1G59910 and ATTanz_1_1G70640 and ATTanz_1_2G14190 and ATTanz_1_2G29960 and ATTanz_1_3G30260 and ATTanz_1_4G28350 and ATTanz_1_5G66040 and AtCg00070 and AtCg00080 and AtCg00220 and AtCg00270 and AtCg00300 and AtCg00550 and AtCg00560 and AtCg00570 and AtCg00580 and AtCg00690 and AtCg00700) or (ATTanz_1_CG10300 and ATTanz_1_CG10590 and ATTanz_1_CG11150 and ATTanz_1_CG11260 and ATTanz_1_1G15490 and ATTanz_1_1G42390 and ATTanz_1_1G59910 and ATTanz_1_1G70640 and ATTanz_1_2G14190 and ATTanz_1_2G29960 and ATTanz_1_3G30260 and ATTanz_1_4G28350 and ATTanz_1_5G66040 and AtCg00070 and AtCg00080 and AtCg00220 and AtCg00270 and AtCg00300 and AtCg00550 and AtCg00560 and AtCg00570 and AtCg00580 and AtCg00690 and AtCg00700) or (ATTanz_1_CG10300 and ATTanz_1_CG10500 and ATTanz_1_CG10930 and ATTanz_1_CG11570 and ATTanz_1_1G15490 and ATTanz_1_1G42390 and ATTanz_1_1G59910 and ATTanz_1_1G70640 and ATTanz_1_2G14190 and ATTanz_1_2G29960 and ATTanz_1_3G30260 and ATTanz_1_4G28350 and ATTanz_1_5G66040 and AtCg00070 and AtCg00080 and AtCg00220 and AtCg00270 and AtCg00300 and AtCg00550 and AtCg00560 and AtCg00570 and AtCg00580 and AtCg00690 and AtCg00700) or (ATTanz_1_CG10190 and ATTanz_1_CG10500 and ATTanz_1_CG11260 and ATTanz_1_CG11350 and ATTanz_1_1G15490 and ATTanz_1_1G42390 and ATTanz_1_1G59910 and ATTanz_1_1G70640 and ATTanz_1_2G14190 and ATTanz_1_2G29960 and ATTanz_1_3G30260 and ATTanz_1_4G28350 and ATTanz_1_5G66040 and AtCg00070 and AtCg00080 and AtCg00220 and AtCg00270 and AtCg00300 and AtCg00550 and AtCg00560 and AtCg00570 and AtCg00580 and AtCg00690 and AtCg00700) or (ATTanz_1_CG10190 and ATTanz_1_CG10500 and ATTanz_1_CG11250 and ATTanz_1_CG11360 and ATTanz_1_1G15490 and ATTanz_1_1G42390 and ATTanz_1_1G59910 and ATTanz_1_1G70640 and ATTanz_1_2G14190 and ATTanz_1_2G29960 and ATTanz_1_3G30260 and ATTanz_1_4G28350 and ATTanz_1_5G66040 and AtCg00070 and AtCg00080 and AtCg00220 and AtCg00270 and AtCg00300 and AtCg00550 and AtCg00560 and AtCg00570 and AtCg00580 and AtCg00690 and AtCg00700) or (ATTanz_1_CG10190 and ATTanz_1_CG10500 and ATTanz_1_CG11160 and ATTanz_1_CG11450 and ATTanz_1_1G15490 and ATTanz_1_1G42390 and ATTanz_1_1G59910 and ATTanz_1_1G70640 and ATTanz_1_2G14190 and ATTanz_1_2G29960 and ATTanz_1_3G30260 and ATTanz_1_4G28350 and ATTanz_1_5G66040 and AtCg00070 and AtCg00080 and AtCg00220 and AtCg00270 and AtCg00300 and AtCg00550 and AtCg00560 and AtCg00570 and AtCg00580 and AtCg00690 and AtCg00700) or (ATTanz_1_CG10190 and ATTanz_1_CG10500 and ATTanz_1_CG11150 and ATTanz_1_CG11460 and ATTanz_1_1G15490 and ATTanz_1_1G42390 and ATTanz_1_1G59910 and ATTanz_1_1G70640 and ATTanz_1_2G14190 and ATTanz_1_2G29960 and ATTanz_1_3G30260 and ATTanz_1_4G28350 and ATTanz_1_5G66040 and AtCg00070 and AtCg00080 and AtCg00220 and AtCg00270 and AtCg00300 and AtCg00550 and AtCg00560 and AtCg00570 and AtCg00580 and AtCg00690 and AtCg00700) or (ATTanz_1_CG10110 and ATTanz_1_CG10590 and ATTanz_1_CG11030 and ATTanz_1_CG11570 and ATTanz_1_1G15490 and ATTanz_1_1G42390 and ATTanz_1_1G59910 and ATTanz_1_1G70640 and ATTanz_1_2G14190 and ATTanz_1_2G29960 and ATTanz_1_3G30260 and ATTanz_1_4G28350 and ATTanz_1_5G66040 and AtCg00070 and AtCg00080 and AtCg00220 and AtCg00270 and AtCg00300 and AtCg00550 and AtCg00560 and AtCg00570 and AtCg00580 and AtCg00690 and AtCg00700) or (ATTanz_1_CG10040 and ATTanz_1_CG10540 and ATTanz_1_CG11150 and ATTanz_1_CG11570 and ATTanz_1_1G15490 and ATTanz_1_1G42390 and ATTanz_1_1G59910 and ATTanz_1_1G70640 and ATTanz_1_2G14190 and ATTanz_1_2G29960 and ATTanz_1_3G30260 and ATTanz_1_4G28350 and ATTanz_1_5G66040 and AtCg00070 and AtCg00080 and AtCg00220 and AtCg00270 and AtCg00300 and AtCg00550 and AtCg00560 and AtCg00570 and AtCg00580 and AtCg00690 and AtCg00700) or (ATTanz_1_CG10360 and ATTanz_1_CG10540 and ATTanz_1_CG11040 and ATTanz_1_CG11350 and ATTanz_1_1G15490 and ATTanz_1_1G42390 and ATTanz_1_1G59910 and ATTanz_1_1G70640 and ATTanz_1_2G14190 and ATTanz_1_2G29960 and ATTanz_1_3G30260 and ATTanz_1_4G28350 and ATTanz_1_5G66040 and AtCg00070 and AtCg00080 and AtCg00220 and AtCg00270 and AtCg00300 and AtCg00550 and AtCg00560 and AtCg00570 and AtCg00580 and AtCg00690 and AtCg00700) or (ATTanz_1_CG10360 and ATTanz_1_CG10540 and ATTanz_1_CG11030 and ATTanz_1_CG11360 and ATTanz_1_1G15490 and ATTanz_1_1G42390 and ATTanz_1_1G59910 and ATTanz_1_1G70640 and ATTanz_1_2G14190 and ATTanz_1_2G29960 and ATTanz_1_3G30260 and ATTanz_1_4G28350 and ATTanz_1_5G66040 and AtCg00070 and AtCg00080 and AtCg00220 and AtCg00270 and AtCg00300 and AtCg00550 and AtCg00560 and AtCg00570 and AtCg00580 and AtCg00690 and AtCg00700) or (ATTanz_1_CG10360 and ATTanz_1_CG10540 and ATTanz_1_CG10940 and ATTanz_1_CG11450 and ATTanz_1_1G15490 and ATTanz_1_1G42390 and ATTanz_1_1G59910 and ATTanz_1_1G70640 and ATTanz_1_2G14190 and ATTanz_1_2G29960 and ATTanz_1_3G30260 and ATTanz_1_4G28350 and ATTanz_1_5G66040 and AtCg00070 and AtCg00080 and AtCg00220 and AtCg00270 and AtCg00300 and AtCg00550 and AtCg00560 and AtCg00570 and AtCg00580 and AtCg00690 and AtCg00700) or (ATTanz_1_CG10360 and ATTanz_1_CG10540 and ATTanz_1_CG10930 and ATTanz_1_CG11460 and ATTanz_1_1G15490 and ATTanz_1_1G42390 and ATTanz_1_1G59910 and ATTanz_1_1G70640 and ATTanz_1_2G14190 and ATTanz_1_2G29960 and ATTanz_1_3G30260 and ATTanz_1_4G28350 and ATTanz_1_5G66040 and AtCg00070 and AtCg00080 and AtCg00220 and AtCg00270 and AtCg00300 and AtCg00550 and AtCg00560 and AtCg00570 and AtCg00580 and AtCg00690 and AtCg00700) or (ATTanz_1_CG10360 and ATTanz_1_CG10430 and ATTanz_1_CG10930 and ATTanz_1_CG11570 and ATTanz_1_1G15490 and ATTanz_1_1G42390 and ATTanz_1_1G59910 and ATTanz_1_1G70640 and ATTanz_1_2G14190 and ATTanz_1_2G29960 and ATTanz_1_3G30260 and ATTanz_1_4G28350 and ATTanz_1_5G66040 and AtCg00070 and AtCg00080 and AtCg00220 and AtCg00270 and AtCg00300 and AtCg00550 and AtCg00560 and AtCg00570 and AtCg00580 and AtCg00690 and AtCg00700) or (ATTanz_1_CG10300 and ATTanz_1_CG10500 and ATTanz_1_CG11040 and ATTanz_1_CG11450 and ATTanz_1_1G15490 and ATTanz_1_1G42390 and ATTanz_1_1G59910 and ATTanz_1_1G70640 and ATTanz_1_2G14190 and ATTanz_1_2G29960 and ATTanz_1_3G30260 and ATTanz_1_4G28350 and ATTanz_1_5G66040 and AtCg00070 and AtCg00080 and AtCg00220 and AtCg00270 and AtCg00300 and AtCg00550 and AtCg00560 and AtCg00570 and AtCg00580 and AtCg00690 and AtCg00700) or (ATTanz_1_CG10300 and ATTanz_1_CG10500 and ATTanz_1_CG11030 and ATTanz_1_CG11460 and ATTanz_1_1G15490 and ATTanz_1_1G42390 and ATTanz_1_1G59910 and ATTanz_1_1G70640 and ATTanz_1_2G14190 and ATTanz_1_2G29960 and ATTanz_1_3G30260 and ATTanz_1_4G28350 and ATTanz_1_5G66040 and AtCg00070 and AtCg00080 and AtCg00220 and AtCg00270 and AtCg00300 and AtCg00550 and